One subsystem of blankName (saracardoso/Metabolic_Models), a genome-scale metabolic model of Homo sapiens: 17 reactions and 33 genes.

- formylglutathione + H+ + NADH ⇌ hydroxymethylglutathione + NAD+ in the cytosol. MAR03933 (EC 1.1.1.284), encoded by ADH5. PMID 18288723.
- formylglutathione + H2O → formate + GSH + H+ in the cytosol. MAR03937 (EC 3.1.2.12), encoded by ESD. PMID 18288723.
- 2 GSH + H2O2 → GSSG + 2 H2O in the cytosol. MAR04116 (EC 1.11.1.9, 1.11.1.15), encoded by GPX7 or PRDX1 or PRDX6 or PRDX5 or GPX8 or PRDX3 or GPX4 or PRDX2 or GPX2 or GPX6 or GPX3 or GPX5 or GPX1. PMID 12427732, 2229017, 25178, 28781, 4209402, 6882790, 7437054. Closed in the default model.
- GSSG + H+ + NADH → 2 GSH + NAD+ in the cytosol. MAR03868 (EC 1.8.1.7), encoded by GSR. PMID 10781871, 12821209, 237878, 31912, 4380255, 8981046, 9621574.
- GSH + H2O → cys-gly + glutamate in the cytosol. MAR04175 (EC 2.3.2.2, 3.4.11.4), encoded by GGT5 or GGT1 or GGTLC2 or GGT7 or GGT2P or GGT6 or GGTLC3. PMID 1968061, 3511062. Closed in the default model.
- cys-gly + H2O → cysteine + glycine in the cytosol. MAR04328 (EC 3.4.11.1, 3.4.11.2), encoded by LAP3 or NPEPPS or ANPEP. PMID 16189153, 9751082. Closed in the default model.
- ATP + cysteine + glutamate → ADP + gamma-glutamyl-cysteine + H+ + Pi in the cytosol. MAR04324 (EC 6.3.2.2), encoded by GCLC and GCLM. PMID 10218110, 10978506.
- ATP + gamma-glutamyl-cysteine + glycine → ADP + GSH + H+ + Pi in the cytosol. MAR04326 (EC 6.3.2.3), encoded by GSS. PMID 10978506, 11080313, 2888673. Closed in the default model.
- alanine [cytosol] + GSH [cytosol] → (5-L-glutamyl)-L-amino acid [extracellular] + cys-gly [extracellular]. MAR08769 (EC 2.3.2.2), encoded by GGT5 or GGT1 or GGTLC2 or GGT7 or GGT2P or GGTLC1 or GGT6.
- (5-L-glutamyl)-L-amino acid [extracellular] → 5-oxoproline [cytosol] + alanine [cytosol]. MAR08770 (EC 2.3.2.4), encoded by GGCT or GGACT.
- 5-oxoproline + ATP + 2 H2O → ADP + glutamate + H+ + Pi in the cytosol. MAR03889 (EC 3.5.2.9), encoded by OPLAH. PMID 10078874, 9516961. Closed in the default model.
- cys-gly + H2O → cysteine + glycine in the extracellular. MAR04329 (EC 3.4.11.1, 3.4.11.2), encoded by LAP3 or NPEPPS or ANPEP. PMID 16189153, 9751082. Closed in the default model.
- gamma-glutamyl-cysteine → 5-oxoproline + cysteine in the cytosol. MAR04708 (EC 2.3.2.4), encoded by GGCT or GGACT. PMID 6137189. Closed in the default model.
- 2 GSH + H2O2 → GSSG + 2 H2O in the extracellular. MAR04120 (EC 1.11.1.9, 1.11.1.15), encoded by GPX7 or PRDX1 or PRDX6 or PRDX5 or GPX8 or PRDX3 or GPX4 or PRDX2 or GPX2 or GPX6 or GPX3 or GPX5 or GPX1. PMID 12427732, 2229017, 25178, 28781, 4209402, 6882790, 7437054. Closed in the default model.
- GSH + H2O → cys-gly + glutamate in the extracellular. MAR04176 (EC 2.3.2.2, 3.4.11.4), encoded by GGT5 or GGT1 or GGTLC2 or GGT7 or GGT2P or GGT6 or GGTLC3. PMID 1968061, 3511062. Closed in the default model.
- GSSG + H+ + NADH → 2 GSH + NAD+ in the mitochondria. MAR03869 (EC 1.8.1.7), encoded by GSR. PMID 10781871, 12821209, 237878, 31912, 4380255, 8981046, 9621574. Closed in the default model.
- 2 GSH + H2O2 → GSSG + 2 H2O in the mitochondria. MAR04121 (EC 1.11.1.9, 1.11.1.15), encoded by GPX7 or PRDX1 or PRDX6 or PRDX5 or GPX8 or PRDX3 or GPX4 or PRDX2 or GPX2 or GPX6 or GPX3 or GPX5 or GPX1. PMID 12427732, 2229017, 25178, 28781, 4209402, 6882790, 7437054. Closed in the default model.

Genes: GSR, OPLAH, ADH5, ESD, GPX7, PRDX1, PRDX6, PRDX5, GPX8, PRDX3, GPX4, PRDX2, GPX2, GPX6, GPX3, GPX5, GPX1, GGT5, GGT1, GGTLC2, GGT7, GGT2P, GGT6, GGTLC3, GCLC, GCLM, GSS, LAP3, NPEPPS, ANPEP, GGCT, GGACT, GGTLC1

Subsystem: Glutathione metabolism